Tryptophan metabolism in Cardinium endosymbiont cEper1 of Encarsia pergandiella
Subsystem of KBase model GCF_000304455.1, a genome-scale metabolic model of Cardinium endosymbiont cEper1 of Encarsia pergandiella. It holds 3 reactions.
The model file names no subsystems; reactions are grouped by the subsystem or pathway that their identifiers have in BiGG, VMH, KEGG or MetaCyc, so a group may be only a fragment of its pathway.

1. L-Kynurenine hydrolase (rxn00728_c0), EC 3.7.1.3
   L-Alanine + H+ + Anthranilate => H2O + L-Kynurenine  (cytosol)

2. N-Formyl-L-kynurenine amidohydrolase (rxn01437_c0), EC 3.5.1.9
   Formate + H+ + L-Kynurenine => H2O + N-Formylkynurenine  (cytosol)

3. L-tryptophan:oxygen 2,3-oxidoreductase (decyclizing) (rxn00478_c0), EC 1.13.11.11, 1.13.11.52
   N-Formylkynurenine => O2 + L-Tryptophan  (cytosol)